Diacylglycerol O-acyltransferase 1 (gene DGAT1, UniProt O75907, HMDBP00243, locus 8q24.3); also called ACAT-related gene product 1, Diglyceride acyltransferase, Acyl-CoA retinol O-fatty-acyltransferase, ARAT, Retinol O-fatty-acyltransferase (part 99 of 114)

Organism: Homo sapiens

Associated metabolites
TG(16:1(9Z)/20:3(5Z,8Z,11Z)/18:3(9Z,12Z,15Z)); TG(16:1(9Z)/20:3(5Z,8Z,11Z)/18:4(6Z,9Z,12Z,15Z)); TG(16:1(9Z)/20:3(5Z,8Z,11Z)/20:4(8Z,11Z,14Z,17Z)); TG(16:1(9Z)/20:3(5Z,8Z,11Z)/20:5(5Z,8Z,11Z,14Z,17Z)); TG(16:1(9Z)/20:3(5Z,8Z,11Z)/22:5(7Z,10Z,13Z,16Z,19Z)); TG(16:1(9Z)/20:3(5Z,8Z,11Z)/22:6(4Z,7Z,10Z,13Z,16Z,19Z)); TG(16:1(9Z)/20:3(5Z,8Z,11Z)/O-18:0); TG(16:1(9Z)/22:1(13Z)/16:1(9Z)); TG(16:1(9Z)/22:1(13Z)/18:1(11Z)); TG(16:1(9Z)/22:1(13Z)/18:1(9Z)); TG(16:1(9Z)/22:1(13Z)/20:1(11Z)); TG(16:1(9Z)/22:1(13Z)/20:3(5Z,8Z,11Z)); TG(16:1(9Z)/22:1(13Z)/22:1(13Z)); TG(16:1(9Z)/22:1(13Z)/24:1(15Z)); TG(16:1(9Z)/22:1(13Z)/18:2(9Z,12Z)); TG(16:1(9Z)/22:1(13Z)/18:3(6Z,9Z,12Z)); TG(16:1(9Z)/22:1(13Z)/20:2n6); TG(16:1(9Z)/22:1(13Z)/20:3n6); TG(16:1(9Z)/22:1(13Z)/20:4(5Z,8Z,11Z,14Z)); TG(16:1(9Z)/22:1(13Z)/22:2(13Z,16Z)); TG(16:1(9Z)/22:1(13Z)/22:4(7Z,10Z,13Z,16Z)); TG(16:1(9Z)/22:1(13Z)/22:5(4Z,7Z,10Z,13Z,16Z)); TG(16:1(9Z)/22:1(13Z)/18:3(9Z,12Z,15Z)); TG(16:1(9Z)/22:1(13Z)/18:4(6Z,9Z,12Z,15Z)); TG(16:1(9Z)/22:1(13Z)/20:4(8Z,11Z,14Z,17Z)); TG(16:1(9Z)/22:1(13Z)/20:5(5Z,8Z,11Z,14Z,17Z)); TG(16:1(9Z)/22:1(13Z)/22:5(7Z,10Z,13Z,16Z,19Z)); TG(16:1(9Z)/22:1(13Z)/22:6(4Z,7Z,10Z,13Z,16Z,19Z)); TG(16:1(9Z)/22:1(13Z)/O-18:0); TG(16:1(9Z)/24:1(15Z)/16:1(9Z)); TG(16:1(9Z)/24:1(15Z)/18:1(11Z)); TG(16:1(9Z)/24:1(15Z)/18:1(9Z)); TG(16:1(9Z)/24:1(15Z)/20:1(11Z)); TG(16:1(9Z)/24:1(15Z)/20:3(5Z,8Z,11Z)); TG(16:1(9Z)/24:1(15Z)/22:1(13Z)); TG(16:1(9Z)/24:1(15Z)/24:1(15Z)); TG(16:1(9Z)/24:1(15Z)/18:2(9Z,12Z)); TG(16:1(9Z)/24:1(15Z)/18:3(6Z,9Z,12Z)); TG(16:1(9Z)/24:1(15Z)/20:2n6); TG(16:1(9Z)/24:1(15Z)/20:3n6); TG(16:1(9Z)/24:1(15Z)/20:4(5Z,8Z,11Z,14Z)); TG(16:1(9Z)/24:1(15Z)/22:2(13Z,16Z)); TG(16:1(9Z)/24:1(15Z)/22:4(7Z,10Z,13Z,16Z)); TG(16:1(9Z)/24:1(15Z)/22:5(4Z,7Z,10Z,13Z,16Z)); TG(16:1(9Z)/24:1(15Z)/18:3(9Z,12Z,15Z)); TG(16:1(9Z)/24:1(15Z)/18:4(6Z,9Z,12Z,15Z)); TG(16:1(9Z)/24:1(15Z)/20:4(8Z,11Z,14Z,17Z)); TG(16:1(9Z)/24:1(15Z)/20:5(5Z,8Z,11Z,14Z,17Z)); TG(16:1(9Z)/24:1(15Z)/22:5(7Z,10Z,13Z,16Z,19Z)); TG(16:1(9Z)/24:1(15Z)/22:6(4Z,7Z,10Z,13Z,16Z,19Z)); TG(16:1(9Z)/24:1(15Z)/O-18:0); TG(16:1(9Z)/18:2(9Z,12Z)/16:1(9Z)); TG(16:1(9Z)/18:2(9Z,12Z)/18:1(11Z)); TG(16:1(9Z)/18:2(9Z,12Z)/18:1(9Z)); TG(16:1(9Z)/18:2(9Z,12Z)/20:3(5Z,8Z,11Z)); TG(16:1(9Z)/18:2(9Z,12Z)/22:1(13Z)); TG(16:1(9Z)/18:2(9Z,12Z)/24:1(15Z)); TG(16:1(9Z)/18:2(9Z,12Z)/18:3(6Z,9Z,12Z)); TG(16:1(9Z)/18:2(9Z,12Z)/20:2n6); TG(16:1(9Z)/18:2(9Z,12Z)/20:3n6); TG(16:1(9Z)/18:2(9Z,12Z)/22:2(13Z,16Z)); TG(16:1(9Z)/18:2(9Z,12Z)/22:4(7Z,10Z,13Z,16Z)); TG(16:1(9Z)/18:2(9Z,12Z)/22:5(4Z,7Z,10Z,13Z,16Z)); TG(16:1(9Z)/18:2(9Z,12Z)/18:3(9Z,12Z,15Z)); TG(16:1(9Z)/18:2(9Z,12Z)/18:4(6Z,9Z,12Z,15Z)); TG(16:1(9Z)/18:2(9Z,12Z)/20:4(8Z,11Z,14Z,17Z)); TG(16:1(9Z)/18:2(9Z,12Z)/20:5(5Z,8Z,11Z,14Z,17Z)); TG(16:1(9Z)/18:2(9Z,12Z)/22:5(7Z,10Z,13Z,16Z,19Z)); TG(16:1(9Z)/18:2(9Z,12Z)/22:6(4Z,7Z,10Z,13Z,16Z,19Z)); TG(16:1(9Z)/18:2(9Z,12Z)/O-18:0); TG(16:1(9Z)/18:3(6Z,9Z,12Z)/16:1(9Z)); TG(16:1(9Z)/18:3(6Z,9Z,12Z)/18:1(11Z)); TG(16:1(9Z)/18:3(6Z,9Z,12Z)/18:1(9Z)); TG(16:1(9Z)/18:3(6Z,9Z,12Z)/20:1(11Z)); TG(16:1(9Z)/18:3(6Z,9Z,12Z)/20:3(5Z,8Z,11Z)); TG(16:1(9Z)/18:3(6Z,9Z,12Z)/22:1(13Z)); TG(16:1(9Z)/18:3(6Z,9Z,12Z)/24:1(15Z)); TG(16:1(9Z)/18:3(6Z,9Z,12Z)/18:2(9Z,12Z)); TG(16:1(9Z)/18:3(6Z,9Z,12Z)/18:3(6Z,9Z,12Z)); TG(16:1(9Z)/18:3(6Z,9Z,12Z)/20:2n6); TG(16:1(9Z)/18:3(6Z,9Z,12Z)/20:3n6); TG(16:1(9Z)/18:3(6Z,9Z,12Z)/20:4(5Z,8Z,11Z,14Z)); TG(16:1(9Z)/18:3(6Z,9Z,12Z)/22:2(13Z,16Z)); TG(16:1(9Z)/18:3(6Z,9Z,12Z)/22:4(7Z,10Z,13Z,16Z)); TG(16:1(9Z)/18:3(6Z,9Z,12Z)/22:5(4Z,7Z,10Z,13Z,16Z)); TG(16:1(9Z)/18:3(6Z,9Z,12Z)/18:3(9Z,12Z,15Z)); TG(16:1(9Z)/18:3(6Z,9Z,12Z)/18:4(6Z,9Z,12Z,15Z)); TG(16:1(9Z)/18:3(6Z,9Z,12Z)/20:4(8Z,11Z,14Z,17Z)); TG(16:1(9Z)/18:3(6Z,9Z,12Z)/20:5(5Z,8Z,11Z,14Z,17Z)); TG(16:1(9Z)/18:3(6Z,9Z,12Z)/22:5(7Z,10Z,13Z,16Z,19Z)); TG(16:1(9Z)/18:3(6Z,9Z,12Z)/22:6(4Z,7Z,10Z,13Z,16Z,19Z)); TG(16:1(9Z)/18:3(6Z,9Z,12Z)/O-18:0); TG(16:1(9Z)/20:2n6/16:1(9Z)); TG(16:1(9Z)/20:2n6/18:1(11Z)); TG(16:1(9Z)/20:2n6/18:1(9Z)); TG(16:1(9Z)/20:2n6/20:1(11Z)); TG(16:1(9Z)/20:2n6/20:3(5Z,8Z,11Z)); TG(16:1(9Z)/20:2n6/22:1(13Z)); TG(16:1(9Z)/20:2n6/24:1(15Z)); TG(16:1(9Z)/20:2n6/18:2(9Z,12Z)); TG(16:1(9Z)/20:2n6/18:3(6Z,9Z,12Z)); TG(16:1(9Z)/20:2n6/20:2n6); TG(16:1(9Z)/20:2n6/20:3n6); TG(16:1(9Z)/20:2n6/20:4(5Z,8Z,11Z,14Z)); TG(16:1(9Z)/20:2n6/22:2(13Z,16Z)); TG(16:1(9Z)/20:2n6/22:4(7Z,10Z,13Z,16Z)); TG(16:1(9Z)/20:2n6/22:5(4Z,7Z,10Z,13Z,16Z)); TG(16:1(9Z)/20:2n6/18:3(9Z,12Z,15Z)); TG(16:1(9Z)/20:2n6/18:4(6Z,9Z,12Z,15Z)); TG(16:1(9Z)/20:2n6/20:4(8Z,11Z,14Z,17Z)); TG(16:1(9Z)/20:2n6/20:5(5Z,8Z,11Z,14Z,17Z)); TG(16:1(9Z)/20:2n6/22:5(7Z,10Z,13Z,16Z,19Z)); TG(16:1(9Z)/20:2n6/22:6(4Z,7Z,10Z,13Z,16Z,19Z)); TG(16:1(9Z)/20:2n6/O-18:0); TG(16:1(9Z)/20:3n6/16:1(9Z)); TG(16:1(9Z)/20:3n6/18:1(11Z)); TG(16:1(9Z)/20:3n6/18:1(9Z)); TG(16:1(9Z)/20:3n6/20:1(11Z)); TG(16:1(9Z)/20:3n6/20:3(5Z,8Z,11Z)); TG(16:1(9Z)/20:3n6/22:1(13Z)); TG(16:1(9Z)/20:3n6/24:1(15Z)); TG(16:1(9Z)/20:3n6/18:2(9Z,12Z)); TG(16:1(9Z)/20:3n6/18:3(6Z,9Z,12Z)); TG(16:1(9Z)/20:3n6/20:2n6); TG(16:1(9Z)/20:3n6/20:3n6); TG(16:1(9Z)/20:3n6/20:4(5Z,8Z,11Z,14Z)); TG(16:1(9Z)/20:3n6/22:2(13Z,16Z)); TG(16:1(9Z)/20:3n6/22:4(7Z,10Z,13Z,16Z)); TG(16:1(9Z)/20:3n6/22:5(4Z,7Z,10Z,13Z,16Z)); TG(16:1(9Z)/20:3n6/18:3(9Z,12Z,15Z)); TG(16:1(9Z)/20:3n6/18:4(6Z,9Z,12Z,15Z)); TG(16:1(9Z)/20:3n6/20:4(8Z,11Z,14Z,17Z)); TG(16:1(9Z)/20:3n6/20:5(5Z,8Z,11Z,14Z,17Z)); TG(16:1(9Z)/20:3n6/22:5(7Z,10Z,13Z,16Z,19Z)); TG(16:1(9Z)/20:3n6/22:6(4Z,7Z,10Z,13Z,16Z,19Z)); TG(16:1(9Z)/20:3n6/O-18:0); TG(16:1(9Z)/20:4(5Z,8Z,11Z,14Z)/16:1(9Z)); TG(16:1(9Z)/20:4(5Z,8Z,11Z,14Z)/18:1(11Z)); TG(16:1(9Z)/20:4(5Z,8Z,11Z,14Z)/18:1(9Z)); TG(16:1(9Z)/20:4(5Z,8Z,11Z,14Z)/20:1(11Z)); TG(16:1(9Z)/20:4(5Z,8Z,11Z,14Z)/20:3(5Z,8Z,11Z)); TG(16:1(9Z)/20:4(5Z,8Z,11Z,14Z)/22:1(13Z)); TG(16:1(9Z)/20:4(5Z,8Z,11Z,14Z)/24:1(15Z)); TG(16:1(9Z)/20:4(5Z,8Z,11Z,14Z)/18:2(9Z,12Z)); TG(16:1(9Z)/20:4(5Z,8Z,11Z,14Z)/18:3(6Z,9Z,12Z)); TG(16:1(9Z)/20:4(5Z,8Z,11Z,14Z)/20:2n6); TG(16:1(9Z)/20:4(5Z,8Z,11Z,14Z)/20:3n6); TG(16:1(9Z)/20:4(5Z,8Z,11Z,14Z)/22:2(13Z,16Z)); TG(16:1(9Z)/20:4(5Z,8Z,11Z,14Z)/22:4(7Z,10Z,13Z,16Z)); TG(16:1(9Z)/20:4(5Z,8Z,11Z,14Z)/22:5(4Z,7Z,10Z,13Z,16Z)); TG(16:1(9Z)/20:4(5Z,8Z,11Z,14Z)/18:3(9Z,12Z,15Z)); TG(16:1(9Z)/20:4(5Z,8Z,11Z,14Z)/18:4(6Z,9Z,12Z,15Z)); TG(16:1(9Z)/20:4(5Z,8Z,11Z,14Z)/20:4(8Z,11Z,14Z,17Z)); TG(16:1(9Z)/20:4(5Z,8Z,11Z,14Z)/20:5(5Z,8Z,11Z,14Z,17Z)); TG(16:1(9Z)/20:4(5Z,8Z,11Z,14Z)/22:5(7Z,10Z,13Z,16Z,19Z)); TG(16:1(9Z)/20:4(5Z,8Z,11Z,14Z)/22:6(4Z,7Z,10Z,13Z,16Z,19Z)); TG(16:1(9Z)/20:4(5Z,8Z,11Z,14Z)/O-18:0); TG(16:1(9Z)/22:2(13Z,16Z)/16:1(9Z)); TG(16:1(9Z)/22:2(13Z,16Z)/18:1(11Z)); TG(16:1(9Z)/22:2(13Z,16Z)/18:1(9Z)); TG(16:1(9Z)/22:2(13Z,16Z)/20:1(11Z)); TG(16:1(9Z)/22:2(13Z,16Z)/20:3(5Z,8Z,11Z)); TG(16:1(9Z)/22:2(13Z,16Z)/22:1(13Z)); TG(16:1(9Z)/22:2(13Z,16Z)/24:1(15Z)); TG(16:1(9Z)/22:2(13Z,16Z)/18:2(9Z,12Z)); TG(16:1(9Z)/22:2(13Z,16Z)/18:3(6Z,9Z,12Z)); TG(16:1(9Z)/22:2(13Z,16Z)/20:2n6); TG(16:1(9Z)/22:2(13Z,16Z)/20:3n6); TG(16:1(9Z)/22:2(13Z,16Z)/20:4(5Z,8Z,11Z,14Z)); TG(16:1(9Z)/22:2(13Z,16Z)/22:2(13Z,16Z)); TG(16:1(9Z)/22:2(13Z,16Z)/22:4(7Z,10Z,13Z,16Z)); TG(16:1(9Z)/22:2(13Z,16Z)/22:5(4Z,7Z,10Z,13Z,16Z)); TG(16:1(9Z)/22:2(13Z,16Z)/18:3(9Z,12Z,15Z)); TG(16:1(9Z)/22:2(13Z,16Z)/18:4(6Z,9Z,12Z,15Z)); TG(16:1(9Z)/22:2(13Z,16Z)/20:4(8Z,11Z,14Z,17Z)); TG(16:1(9Z)/22:2(13Z,16Z)/20:5(5Z,8Z,11Z,14Z,17Z)); TG(16:1(9Z)/22:2(13Z,16Z)/22:5(7Z,10Z,13Z,16Z,19Z)); TG(16:1(9Z)/22:2(13Z,16Z)/22:6(4Z,7Z,10Z,13Z,16Z,19Z)); TG(16:1(9Z)/22:2(13Z,16Z)/O-18:0); TG(16:1(9Z)/22:4(7Z,10Z,13Z,16Z)/16:1(9Z)); TG(16:1(9Z)/22:4(7Z,10Z,13Z,16Z)/18:1(11Z)); TG(16:1(9Z)/22:4(7Z,10Z,13Z,16Z)/18:1(9Z)); TG(16:1(9Z)/22:4(7Z,10Z,13Z,16Z)/20:1(11Z)); TG(16:1(9Z)/22:4(7Z,10Z,13Z,16Z)/20:3(5Z,8Z,11Z)); TG(16:1(9Z)/22:4(7Z,10Z,13Z,16Z)/22:1(13Z)); TG(16:1(9Z)/22:4(7Z,10Z,13Z,16Z)/24:1(15Z)); TG(16:1(9Z)/22:4(7Z,10Z,13Z,16Z)/18:2(9Z,12Z)); TG(16:1(9Z)/22:4(7Z,10Z,13Z,16Z)/18:3(6Z,9Z,12Z)); TG(16:1(9Z)/22:4(7Z,10Z,13Z,16Z)/20:2n6); TG(16:1(9Z)/22:4(7Z,10Z,13Z,16Z)/20:3n6); TG(16:1(9Z)/22:4(7Z,10Z,13Z,16Z)/20:4(5Z,8Z,11Z,14Z)); TG(16:1(9Z)/22:4(7Z,10Z,13Z,16Z)/22:2(13Z,16Z)); TG(16:1(9Z)/22:4(7Z,10Z,13Z,16Z)/22:4(7Z,10Z,13Z,16Z)); TG(16:1(9Z)/22:4(7Z,10Z,13Z,16Z)/22:5(4Z,7Z,10Z,13Z,16Z)); TG(16:1(9Z)/22:4(7Z,10Z,13Z,16Z)/18:3(9Z,12Z,15Z)); TG(16:1(9Z)/22:4(7Z,10Z,13Z,16Z)/18:4(6Z,9Z,12Z,15Z)); TG(16:1(9Z)/22:4(7Z,10Z,13Z,16Z)/20:4(8Z,11Z,14Z,17Z)); TG(16:1(9Z)/22:4(7Z,10Z,13Z,16Z)/20:5(5Z,8Z,11Z,14Z,17Z)); TG(16:1(9Z)/22:4(7Z,10Z,13Z,16Z)/22:5(7Z,10Z,13Z,16Z,19Z)); TG(16:1(9Z)/22:4(7Z,10Z,13Z,16Z)/22:6(4Z,7Z,10Z,13Z,16Z,19Z)); TG(16:1(9Z)/22:4(7Z,10Z,13Z,16Z)/O-18:0); TG(16:1(9Z)/22:5(4Z,7Z,10Z,13Z,16Z)/16:1(9Z)); TG(16:1(9Z)/22:5(4Z,7Z,10Z,13Z,16Z)/18:1(11Z)); TG(16:1(9Z)/22:5(4Z,7Z,10Z,13Z,16Z)/18:1(9Z)); TG(16:1(9Z)/22:5(4Z,7Z,10Z,13Z,16Z)/20:1(11Z)); TG(16:1(9Z)/22:5(4Z,7Z,10Z,13Z,16Z)/20:3(5Z,8Z,11Z)); TG(16:1(9Z)/22:5(4Z,7Z,10Z,13Z,16Z)/22:1(13Z)); TG(16:1(9Z)/22:5(4Z,7Z,10Z,13Z,16Z)/24:1(15Z)); TG(16:1(9Z)/22:5(4Z,7Z,10Z,13Z,16Z)/18:2(9Z,12Z)); TG(16:1(9Z)/22:5(4Z,7Z,10Z,13Z,16Z)/18:3(6Z,9Z,12Z)); TG(16:1(9Z)/22:5(4Z,7Z,10Z,13Z,16Z)/20:2n6); TG(16:1(9Z)/22:5(4Z,7Z,10Z,13Z,16Z)/20:3n6); TG(16:1(9Z)/22:5(4Z,7Z,10Z,13Z,16Z)/20:4(5Z,8Z,11Z,14Z)); TG(16:1(9Z)/22:5(4Z,7Z,10Z,13Z,16Z)/22:2(13Z,16Z)); TG(16:1(9Z)/22:5(4Z,7Z,10Z,13Z,16Z)/22:4(7Z,10Z,13Z,16Z)); TG(16:1(9Z)/22:5(4Z,7Z,10Z,13Z,16Z)/22:5(4Z,7Z,10Z,13Z,16Z)); TG(16:1(9Z)/22:5(4Z,7Z,10Z,13Z,16Z)/18:3(9Z,12Z,15Z)); TG(16:1(9Z)/22:5(4Z,7Z,10Z,13Z,16Z)/18:4(6Z,9Z,12Z,15Z)); TG(16:1(9Z)/22:5(4Z,7Z,10Z,13Z,16Z)/20:4(8Z,11Z,14Z,17Z)); TG(16:1(9Z)/22:5(4Z,7Z,10Z,13Z,16Z)/20:5(5Z,8Z,11Z,14Z,17Z)); TG(16:1(9Z)/22:5(4Z,7Z,10Z,13Z,16Z)/22:5(7Z,10Z,13Z,16Z,19Z)); TG(16:1(9Z)/22:5(4Z,7Z,10Z,13Z,16Z)/22:6(4Z,7Z,10Z,13Z,16Z,19Z)); TG(16:1(9Z)/22:5(4Z,7Z,10Z,13Z,16Z)/O-18:0); TG(16:1(9Z)/18:3(9Z,12Z,15Z)/16:1(9Z)); TG(16:1(9Z)/18:3(9Z,12Z,15Z)/18:1(11Z)); TG(16:1(9Z)/18:3(9Z,12Z,15Z)/18:1(9Z)); TG(16:1(9Z)/18:3(9Z,12Z,15Z)/20:1(11Z)); TG(16:1(9Z)/18:3(9Z,12Z,15Z)/20:3(5Z,8Z,11Z)); TG(16:1(9Z)/18:3(9Z,12Z,15Z)/22:1(13Z)); TG(16:1(9Z)/18:3(9Z,12Z,15Z)/24:1(15Z)); TG(16:1(9Z)/18:3(9Z,12Z,15Z)/18:2(9Z,12Z)); TG(16:1(9Z)/18:3(9Z,12Z,15Z)/18:3(6Z,9Z,12Z)); TG(16:1(9Z)/18:3(9Z,12Z,15Z)/20:2n6); TG(16:1(9Z)/18:3(9Z,12Z,15Z)/20:3n6); TG(16:1(9Z)/18:3(9Z,12Z,15Z)/20:4(5Z,8Z,11Z,14Z)); TG(16:1(9Z)/18:3(9Z,12Z,15Z)/22:2(13Z,16Z)); TG(16:1(9Z)/18:3(9Z,12Z,15Z)/22:4(7Z,10Z,13Z,16Z)); TG(16:1(9Z)/18:3(9Z,12Z,15Z)/22:5(4Z,7Z,10Z,13Z,16Z)); TG(16:1(9Z)/18:3(9Z,12Z,15Z)/18:3(9Z,12Z,15Z)); TG(16:1(9Z)/18:3(9Z,12Z,15Z)/18:4(6Z,9Z,12Z,15Z)); TG(16:1(9Z)/18:3(9Z,12Z,15Z)/20:4(8Z,11Z,14Z,17Z)); TG(16:1(9Z)/18:3(9Z,12Z,15Z)/20:5(5Z,8Z,11Z,14Z,17Z)); TG(16:1(9Z)/18:3(9Z,12Z,15Z)/22:5(7Z,10Z,13Z,16Z,19Z)); TG(16:1(9Z)/18:3(9Z,12Z,15Z)/22:6(4Z,7Z,10Z,13Z,16Z,19Z)); TG(16:1(9Z)/18:3(9Z,12Z,15Z)/O-18:0); TG(16:1(9Z)/18:4(6Z,9Z,12Z,15Z)/16:1(9Z)); TG(16:1(9Z)/18:4(6Z,9Z,12Z,15Z)/18:1(11Z)); TG(16:1(9Z)/18:4(6Z,9Z,12Z,15Z)/18:1(9Z)); TG(16:1(9Z)/18:4(6Z,9Z,12Z,15Z)/20:1(11Z)); TG(16:1(9Z)/18:4(6Z,9Z,12Z,15Z)/20:3(5Z,8Z,11Z)); TG(16:1(9Z)/18:4(6Z,9Z,12Z,15Z)/22:1(13Z)); TG(16:1(9Z)/18:4(6Z,9Z,12Z,15Z)/24:1(15Z)); TG(16:1(9Z)/18:4(6Z,9Z,12Z,15Z)/18:2(9Z,12Z)); TG(16:1(9Z)/18:4(6Z,9Z,12Z,15Z)/18:3(6Z,9Z,12Z)); TG(16:1(9Z)/18:4(6Z,9Z,12Z,15Z)/20:2n6); TG(16:1(9Z)/18:4(6Z,9Z,12Z,15Z)/20:3n6); TG(16:1(9Z)/18:4(6Z,9Z,12Z,15Z)/20:4(5Z,8Z,11Z,14Z)); TG(16:1(9Z)/18:4(6Z,9Z,12Z,15Z)/22:2(13Z,16Z)); TG(16:1(9Z)/18:4(6Z,9Z,12Z,15Z)/22:4(7Z,10Z,13Z,16Z)); TG(16:1(9Z)/18:4(6Z,9Z,12Z,15Z)/22:5(4Z,7Z,10Z,13Z,16Z)); TG(16:1(9Z)/18:4(6Z,9Z,12Z,15Z)/18:3(9Z,12Z,15Z)); TG(16:1(9Z)/18:4(6Z,9Z,12Z,15Z)/18:4(6Z,9Z,12Z,15Z)); TG(16:1(9Z)/18:4(6Z,9Z,12Z,15Z)/20:4(8Z,11Z,14Z,17Z)); TG(16:1(9Z)/18:4(6Z,9Z,12Z,15Z)/20:5(5Z,8Z,11Z,14Z,17Z)); TG(16:1(9Z)/18:4(6Z,9Z,12Z,15Z)/22:5(7Z,10Z,13Z,16Z,19Z)); TG(16:1(9Z)/18:4(6Z,9Z,12Z,15Z)/22:6(4Z,7Z,10Z,13Z,16Z,19Z)); TG(16:1(9Z)/18:4(6Z,9Z,12Z,15Z)/O-18:0); TG(16:1(9Z)/20:4(8Z,11Z,14Z,17Z)/16:1(9Z)); TG(16:1(9Z)/20:4(8Z,11Z,14Z,17Z)/18:1(11Z)); TG(16:1(9Z)/20:4(8Z,11Z,14Z,17Z)/18:1(9Z)); TG(16:1(9Z)/20:4(8Z,11Z,14Z,17Z)/20:1(11Z)); TG(16:1(9Z)/20:4(8Z,11Z,14Z,17Z)/20:3(5Z,8Z,11Z)); TG(16:1(9Z)/20:4(8Z,11Z,14Z,17Z)/22:1(13Z)); TG(16:1(9Z)/20:4(8Z,11Z,14Z,17Z)/24:1(15Z)); TG(16:1(9Z)/20:4(8Z,11Z,14Z,17Z)/18:2(9Z,12Z)); TG(16:1(9Z)/20:4(8Z,11Z,14Z,17Z)/18:3(6Z,9Z,12Z)); TG(16:1(9Z)/20:4(8Z,11Z,14Z,17Z)/20:2n6); TG(16:1(9Z)/20:4(8Z,11Z,14Z,17Z)/20:3n6); TG(16:1(9Z)/20:4(8Z,11Z,14Z,17Z)/20:4(5Z,8Z,11Z,14Z)); TG(16:1(9Z)/20:4(8Z,11Z,14Z,17Z)/22:2(13Z,16Z)); TG(16:1(9Z)/20:4(8Z,11Z,14Z,17Z)/22:4(7Z,10Z,13Z,16Z)); TG(16:1(9Z)/20:4(8Z,11Z,14Z,17Z)/22:5(4Z,7Z,10Z,13Z,16Z)); TG(16:1(9Z)/20:4(8Z,11Z,14Z,17Z)/18:3(9Z,12Z,15Z)); TG(16:1(9Z)/20:4(8Z,11Z,14Z,17Z)/18:4(6Z,9Z,12Z,15Z)); TG(16:1(9Z)/20:4(8Z,11Z,14Z,17Z)/20:4(8Z,11Z,14Z,17Z)); TG(16:1(9Z)/20:4(8Z,11Z,14Z,17Z)/20:5(5Z,8Z,11Z,14Z,17Z)); TG(16:1(9Z)/20:4(8Z,11Z,14Z,17Z)/22:5(7Z,10Z,13Z,16Z,19Z)); TG(16:1(9Z)/20:4(8Z,11Z,14Z,17Z)/22:6(4Z,7Z,10Z,13Z,16Z,19Z)); TG(16:1(9Z)/20:4(8Z,11Z,14Z,17Z)/O-18:0); TG(16:1(9Z)/20:5(5Z,8Z,11Z,14Z,17Z)/16:1(9Z)); TG(16:1(9Z)/20:5(5Z,8Z,11Z,14Z,17Z)/18:1(11Z)); TG(16:1(9Z)/20:5(5Z,8Z,11Z,14Z,17Z)/18:1(9Z)); TG(16:1(9Z)/20:5(5Z,8Z,11Z,14Z,17Z)/20:1(11Z)); TG(16:1(9Z)/20:5(5Z,8Z,11Z,14Z,17Z)/20:3(5Z,8Z,11Z)); TG(16:1(9Z)/20:5(5Z,8Z,11Z,14Z,17Z)/22:1(13Z)); TG(16:1(9Z)/20:5(5Z,8Z,11Z,14Z,17Z)/24:1(15Z)); TG(16:1(9Z)/20:5(5Z,8Z,11Z,14Z,17Z)/18:2(9Z,12Z)); TG(16:1(9Z)/20:5(5Z,8Z,11Z,14Z,17Z)/18:3(6Z,9Z,12Z)); TG(16:1(9Z)/20:5(5Z,8Z,11Z,14Z,17Z)/20:2n6); TG(16:1(9Z)/20:5(5Z,8Z,11Z,14Z,17Z)/20:3n6); TG(16:1(9Z)/20:5(5Z,8Z,11Z,14Z,17Z)/20:4(5Z,8Z,11Z,14Z)); TG(16:1(9Z)/20:5(5Z,8Z,11Z,14Z,17Z)/22:2(13Z,16Z)); TG(16:1(9Z)/20:5(5Z,8Z,11Z,14Z,17Z)/22:4(7Z,10Z,13Z,16Z)); TG(16:1(9Z)/20:5(5Z,8Z,11Z,14Z,17Z)/22:5(4Z,7Z,10Z,13Z,16Z)); TG(16:1(9Z)/20:5(5Z,8Z,11Z,14Z,17Z)/18:3(9Z,12Z,15Z)); TG(16:1(9Z)/20:5(5Z,8Z,11Z,14Z,17Z)/18:4(6Z,9Z,12Z,15Z)); TG(16:1(9Z)/20:5(5Z,8Z,11Z,14Z,17Z)/20:4(8Z,11Z,14Z,17Z)); TG(16:1(9Z)/20:5(5Z,8Z,11Z,14Z,17Z)/20:5(5Z,8Z,11Z,14Z,17Z)); TG(16:1(9Z)/20:5(5Z,8Z,11Z,14Z,17Z)/22:5(7Z,10Z,13Z,16Z,19Z)); TG(16:1(9Z)/20:5(5Z,8Z,11Z,14Z,17Z)/22:6(4Z,7Z,10Z,13Z,16Z,19Z)); TG(16:1(9Z)/20:5(5Z,8Z,11Z,14Z,17Z)/O-18:0); TG(16:1(9Z)/22:5(7Z,10Z,13Z,16Z,19Z)/16:1(9Z)); TG(16:1(9Z)/22:5(7Z,10Z,13Z,16Z,19Z)/18:1(11Z)); TG(16:1(9Z)/22:5(7Z,10Z,13Z,16Z,19Z)/18:1(9Z)); TG(16:1(9Z)/22:5(7Z,10Z,13Z,16Z,19Z)/20:1(11Z)); TG(16:1(9Z)/22:5(7Z,10Z,13Z,16Z,19Z)/20:3(5Z,8Z,11Z)); TG(16:1(9Z)/22:5(7Z,10Z,13Z,16Z,19Z)/22:1(13Z)); TG(16:1(9Z)/22:5(7Z,10Z,13Z,16Z,19Z)/24:1(15Z)); TG(16:1(9Z)/22:5(7Z,10Z,13Z,16Z,19Z)/18:2(9Z,12Z)); TG(16:1(9Z)/22:5(7Z,10Z,13Z,16Z,19Z)/18:3(6Z,9Z,12Z)); TG(16:1(9Z)/22:5(7Z,10Z,13Z,16Z,19Z)/20:2n6); TG(16:1(9Z)/22:5(7Z,10Z,13Z,16Z,19Z)/20:3n6); TG(16:1(9Z)/22:5(7Z,10Z,13Z,16Z,19Z)/20:4(5Z,8Z,11Z,14Z)); TG(16:1(9Z)/22:5(7Z,10Z,13Z,16Z,19Z)/22:2(13Z,16Z)); TG(16:1(9Z)/22:5(7Z,10Z,13Z,16Z,19Z)/22:4(7Z,10Z,13Z,16Z)); TG(16:1(9Z)/22:5(7Z,10Z,13Z,16Z,19Z)/22:5(4Z,7Z,10Z,13Z,16Z)); TG(16:1(9Z)/22:5(7Z,10Z,13Z,16Z,19Z)/18:3(9Z,12Z,15Z)); TG(16:1(9Z)/22:5(7Z,10Z,13Z,16Z,19Z)/18:4(6Z,9Z,12Z,15Z)); TG(16:1(9Z)/22:5(7Z,10Z,13Z,16Z,19Z)/20:4(8Z,11Z,14Z,17Z)); TG(16:1(9Z)/22:5(7Z,10Z,13Z,16Z,19Z)/20:5(5Z,8Z,11Z,14Z,17Z)); TG(16:1(9Z)/22:5(7Z,10Z,13Z,16Z,19Z)/22:5(7Z,10Z,13Z,16Z,19Z)); TG(16:1(9Z)/22:5(7Z,10Z,13Z,16Z,19Z)/22:6(4Z,7Z,10Z,13Z,16Z,19Z)); TG(16:1(9Z)/22:5(7Z,10Z,13Z,16Z,19Z)/O-18:0); TG(16:1(9Z)/22:6(4Z,7Z,10Z,13Z,16Z,19Z)/16:1(9Z)); TG(16:1(9Z)/22:6(4Z,7Z,10Z,13Z,16Z,19Z)/18:1(11Z)); TG(16:1(9Z)/22:6(4Z,7Z,10Z,13Z,16Z,19Z)/18:1(9Z)); TG(16:1(9Z)/22:6(4Z,7Z,10Z,13Z,16Z,19Z)/20:1(11Z)); TG(16:1(9Z)/22:6(4Z,7Z,10Z,13Z,16Z,19Z)/20:3(5Z,8Z,11Z)); TG(16:1(9Z)/22:6(4Z,7Z,10Z,13Z,16Z,19Z)/22:1(13Z)); TG(16:1(9Z)/22:6(4Z,7Z,10Z,13Z,16Z,19Z)/24:1(15Z)); TG(16:1(9Z)/22:6(4Z,7Z,10Z,13Z,16Z,19Z)/18:2(9Z,12Z)); TG(16:1(9Z)/22:6(4Z,7Z,10Z,13Z,16Z,19Z)/18:3(6Z,9Z,12Z)); TG(16:1(9Z)/22:6(4Z,7Z,10Z,13Z,16Z,19Z)/20:2n6); TG(16:1(9Z)/22:6(4Z,7Z,10Z,13Z,16Z,19Z)/20:3n6); TG(16:1(9Z)/22:6(4Z,7Z,10Z,13Z,16Z,19Z)/20:4(5Z,8Z,11Z,14Z)); TG(16:1(9Z)/22:6(4Z,7Z,10Z,13Z,16Z,19Z)/22:2(13Z,16Z)); TG(16:1(9Z)/22:6(4Z,7Z,10Z,13Z,16Z,19Z)/22:4(7Z,10Z,13Z,16Z)); TG(16:1(9Z)/22:6(4Z,7Z,10Z,13Z,16Z,19Z)/22:5(4Z,7Z,10Z,13Z,16Z)); TG(16:1(9Z)/22:6(4Z,7Z,10Z,13Z,16Z,19Z)/18:3(9Z,12Z,15Z)); TG(16:1(9Z)/22:6(4Z,7Z,10Z,13Z,16Z,19Z)/18:4(6Z,9Z,12Z,15Z)); TG(16:1(9Z)/22:6(4Z,7Z,10Z,13Z,16Z,19Z)/20:4(8Z,11Z,14Z,17Z)); TG(16:1(9Z)/22:6(4Z,7Z,10Z,13Z,16Z,19Z)/20:5(5Z,8Z,11Z,14Z,17Z)); TG(16:1(9Z)/22:6(4Z,7Z,10Z,13Z,16Z,19Z)/22:5(7Z,10Z,13Z,16Z,19Z)); TG(16:1(9Z)/22:6(4Z,7Z,10Z,13Z,16Z,19Z)/22:6(4Z,7Z,10Z,13Z,16Z,19Z)); TG(16:1(9Z)/22:6(4Z,7Z,10Z,13Z,16Z,19Z)/O-18:0); TG(16:1(9Z)/O-18:0/16:1(9Z)); TG(16:1(9Z)/O-18:0/18:1(11Z)); TG(16:1(9Z)/O-18:0/18:1(9Z)); TG(16:1(9Z)/O-18:0/20:1(11Z)); TG(16:1(9Z)/O-18:0/20:3(5Z,8Z,11Z)); TG(16:1(9Z)/O-18:0/22:1(13Z)); TG(16:1(9Z)/O-18:0/24:1(15Z)); TG(16:1(9Z)/O-18:0/18:2(9Z,12Z)); TG(16:1(9Z)/O-18:0/18:3(6Z,9Z,12Z)); TG(16:1(9Z)/O-18:0/20:2n6); TG(16:1(9Z)/O-18:0/20:3n6); TG(16:1(9Z)/O-18:0/20:4(5Z,8Z,11Z,14Z)); TG(16:1(9Z)/O-18:0/22:2(13Z,16Z)); TG(16:1(9Z)/O-18:0/22:4(7Z,10Z,13Z,16Z)); TG(16:1(9Z)/O-18:0/22:5(4Z,7Z,10Z,13Z,16Z)); TG(16:1(9Z)/O-18:0/18:3(9Z,12Z,15Z)); TG(16:1(9Z)/O-18:0/18:4(6Z,9Z,12Z,15Z)); TG(16:1(9Z)/O-18:0/20:4(8Z,11Z,14Z,17Z)); TG(16:1(9Z)/O-18:0/20:5(5Z,8Z,11Z,14Z,17Z)); TG(16:1(9Z)/O-18:0/22:5(7Z,10Z,13Z,16Z,19Z)); TG(16:1(9Z)/O-18:0/22:6(4Z,7Z,10Z,13Z,16Z,19Z)); TG(18:1(11Z)/14:0/20:1(11Z)); TG(18:1(11Z)/14:0/20:3(5Z,8Z,11Z)); TG(18:1(11Z)/14:0/22:1(13Z)); TG(18:1(11Z)/14:0/24:1(15Z)); TG(18:1(11Z)/14:0/18:3(6Z,9Z,12Z)); TG(18:1(11Z)/14:0/20:2n6); TG(18:1(11Z)/14:0/20:3n6); TG(18:1(11Z)/14:0/20:4(5Z,8Z,11Z,14Z)); TG(18:1(11Z)/14:0/22:2(13Z,16Z)); TG(18:1(11Z)/14:0/22:4(7Z,10Z,13Z,16Z)); TG(18:1(11Z)/14:0/22:5(4Z,7Z,10Z,13Z,16Z)); TG(18:1(11Z)/14:0/18:3(9Z,12Z,15Z)); TG(18:1(11Z)/14:0/18:4(6Z,9Z,12Z,15Z)); TG(18:1(11Z)/14:0/20:4(8Z,11Z,14Z,17Z)); TG(18:1(11Z)/14:0/20:5(5Z,8Z,11Z,14Z,17Z)); TG(18:1(11Z)/14:0/22:5(7Z,10Z,13Z,16Z,19Z)); TG(18:1(11Z)/14:0/22:6(4Z,7Z,10Z,13Z,16Z,19Z)); TG(18:1(11Z)/14:0/O-18:0); TG(18:1(11Z)/15:0/18:1(11Z)); TG(18:1(11Z)/15:0/18:1(9Z)); TG(18:1(11Z)/15:0/20:1(11Z)); TG(18:1(11Z)/15:0/20:3(5Z,8Z,11Z)); TG(18:1(11Z)/15:0/22:1(13Z)); TG(18:1(11Z)/15:0/24:1(15Z)); TG(18:1(11Z)/15:0/18:2(9Z,12Z)); TG(18:1(11Z)/15:0/18:3(6Z,9Z,12Z)); TG(18:1(11Z)/15:0/20:2n6); TG(18:1(11Z)/15:0/20:3n6); TG(18:1(11Z)/15:0/20:4(5Z,8Z,11Z,14Z)); TG(18:1(11Z)/15:0/22:2(13Z,16Z)); TG(18:1(11Z)/15:0/22:4(7Z,10Z,13Z,16Z)); TG(18:1(11Z)/15:0/22:5(4Z,7Z,10Z,13Z,16Z)); TG(18:1(11Z)/15:0/18:3(9Z,12Z,15Z)); TG(18:1(11Z)/15:0/18:4(6Z,9Z,12Z,15Z)); TG(18:1(11Z)/15:0/20:4(8Z,11Z,14Z,17Z)); TG(18:1(11Z)/15:0/20:5(5Z,8Z,11Z,14Z,17Z)); TG(18:1(11Z)/15:0/22:5(7Z,10Z,13Z,16Z,19Z)); TG(18:1(11Z)/15:0/22:6(4Z,7Z,10Z,13Z,16Z,19Z)); TG(18:1(11Z)/15:0/O-18:0); TG(18:1(11Z)/16:0/20:1(11Z)); TG(18:1(11Z)/16:0/20:3(5Z,8Z,11Z)); TG(18:1(11Z)/16:0/22:1(13Z)); TG(18:1(11Z)/16:0/24:1(15Z)); TG(18:1(11Z)/16:0/18:3(6Z,9Z,12Z)); TG(18:1(11Z)/16:0/20:2n6); TG(18:1(11Z)/16:0/20:3n6); TG(18:1(11Z)/16:0/22:2(13Z,16Z)); TG(18:1(11Z)/16:0/22:4(7Z,10Z,13Z,16Z)); TG(18:1(11Z)/16:0/22:5(4Z,7Z,10Z,13Z,16Z)); TG(18:1(11Z)/16:0/18:4(6Z,9Z,12Z,15Z)); TG(18:1(11Z)/16:0/20:4(8Z,11Z,14Z,17Z)); TG(18:1(11Z)/16:0/20:5(5Z,8Z,11Z,14Z,17Z)); TG(18:1(11Z)/16:0/22:5(7Z,10Z,13Z,16Z,19Z)); TG(18:1(11Z)/16:0/22:6(4Z,7Z,10Z,13Z,16Z,19Z)); TG(18:1(11Z)/16:0/O-18:0); TG(18:1(11Z)/18:0/20:1(11Z)); TG(18:1(11Z)/18:0/20:3(5Z,8Z,11Z)); TG(18:1(11Z)/18:0/22:1(13Z)); TG(18:1(11Z)/18:0/24:1(15Z)); TG(18:1(11Z)/18:0/18:3(6Z,9Z,12Z)); TG(18:1(11Z)/18:0/20:2n6); TG(18:1(11Z)/18:0/20:3n6); TG(18:1(11Z)/18:0/20:4(5Z,8Z,11Z,14Z)); TG(18:1(11Z)/18:0/22:2(13Z,16Z)); TG(18:1(11Z)/18:0/22:4(7Z,10Z,13Z,16Z)); TG(18:1(11Z)/18:0/22:5(4Z,7Z,10Z,13Z,16Z)); TG(18:1(11Z)/18:0/18:3(9Z,12Z,15Z)); TG(18:1(11Z)/18:0/18:4(6Z,9Z,12Z,15Z)); TG(18:1(11Z)/18:0/20:4(8Z,11Z,14Z,17Z)); TG(18:1(11Z)/18:0/20:5(5Z,8Z,11Z,14Z,17Z)); TG(18:1(11Z)/18:0/22:5(7Z,10Z,13Z,16Z,19Z)); TG(18:1(11Z)/18:0/22:6(4Z,7Z,10Z,13Z,16Z,19Z)); TG(18:1(11Z)/18:0/O-18:0); TG(18:1(11Z)/20:0/18:1(11Z)); TG(18:1(11Z)/20:0/18:1(9Z)); TG(18:1(11Z)/20:0/20:1(11Z)); TG(18:1(11Z)/20:0/20:3(5Z,8Z,11Z)); TG(18:1(11Z)/20:0/22:1(13Z)); TG(18:1(11Z)/20:0/24:1(15Z)); TG(18:1(11Z)/20:0/18:2(9Z,12Z)); TG(18:1(11Z)/20:0/18:3(6Z,9Z,12Z)); TG(18:1(11Z)/20:0/20:2n6); TG(18:1(11Z)/20:0/20:3n6); TG(18:1(11Z)/20:0/20:4(5Z,8Z,11Z,14Z)); TG(18:1(11Z)/20:0/22:2(13Z,16Z)); TG(18:1(11Z)/20:0/22:4(7Z,10Z,13Z,16Z)); TG(18:1(11Z)/20:0/22:5(4Z,7Z,10Z,13Z,16Z)); TG(18:1(11Z)/20:0/18:3(9Z,12Z,15Z)); TG(18:1(11Z)/20:0/18:4(6Z,9Z,12Z,15Z)); TG(18:1(11Z)/20:0/20:4(8Z,11Z,14Z,17Z)); TG(18:1(11Z)/20:0/20:5(5Z,8Z,11Z,14Z,17Z)); TG(18:1(11Z)/20:0/22:5(7Z,10Z,13Z,16Z,19Z)); TG(18:1(11Z)/20:0/22:6(4Z,7Z,10Z,13Z,16Z,19Z)); TG(18:1(11Z)/20:0/O-18:0); TG(18:1(11Z)/22:0/18:1(11Z)); TG(18:1(11Z)/22:0/18:1(9Z)); TG(18:1(11Z)/22:0/20:1(11Z)); TG(18:1(11Z)/22:0/20:3(5Z,8Z,11Z)); TG(18:1(11Z)/22:0/22:1(13Z)); TG(18:1(11Z)/22:0/24:1(15Z)); TG(18:1(11Z)/22:0/18:2(9Z,12Z)); TG(18:1(11Z)/22:0/18:3(6Z,9Z,12Z)); TG(18:1(11Z)/22:0/20:2n6); TG(18:1(11Z)/22:0/20:3n6); TG(18:1(11Z)/22:0/20:4(5Z,8Z,11Z,14Z)); TG(18:1(11Z)/22:0/22:2(13Z,16Z)); TG(18:1(11Z)/22:0/22:4(7Z,10Z,13Z,16Z)); TG(18:1(11Z)/22:0/22:5(4Z,7Z,10Z,13Z,16Z)); TG(18:1(11Z)/22:0/18:3(9Z,12Z,15Z)); TG(18:1(11Z)/22:0/18:4(6Z,9Z,12Z,15Z)); TG(18:1(11Z)/22:0/20:4(8Z,11Z,14Z,17Z)); TG(18:1(11Z)/22:0/20:5(5Z,8Z,11Z,14Z,17Z)); TG(18:1(11Z)/22:0/22:5(7Z,10Z,13Z,16Z,19Z)); TG(18:1(11Z)/22:0/22:6(4Z,7Z,10Z,13Z,16Z,19Z)); TG(18:1(11Z)/22:0/O-18:0); TG(18:1(11Z)/24:0/18:1(11Z)); TG(18:1(11Z)/24:0/18:1(9Z)); TG(18:1(11Z)/24:0/20:1(11Z)); TG(18:1(11Z)/24:0/20:3(5Z,8Z,11Z)); TG(18:1(11Z)/24:0/22:1(13Z)); TG(18:1(11Z)/24:0/24:1(15Z)); TG(18:1(11Z)/24:0/18:2(9Z,12Z)); TG(18:1(11Z)/24:0/18:3(6Z,9Z,12Z)); TG(18:1(11Z)/24:0/20:2n6); TG(18:1(11Z)/24:0/20:3n6); TG(18:1(11Z)/24:0/20:4(5Z,8Z,11Z,14Z)); TG(18:1(11Z)/24:0/22:2(13Z,16Z)); TG(18:1(11Z)/24:0/22:4(7Z,10Z,13Z,16Z)); TG(18:1(11Z)/24:0/22:5(4Z,7Z,10Z,13Z,16Z)); TG(18:1(11Z)/24:0/18:3(9Z,12Z,15Z)); TG(18:1(11Z)/24:0/18:4(6Z,9Z,12Z,15Z)); TG(18:1(11Z)/24:0/20:4(8Z,11Z,14Z,17Z)); TG(18:1(11Z)/24:0/20:5(5Z,8Z,11Z,14Z,17Z)); TG(18:1(11Z)/24:0/22:5(7Z,10Z,13Z,16Z,19Z)); TG(18:1(11Z)/24:0/22:6(4Z,7Z,10Z,13Z,16Z,19Z)); TG(18:1(11Z)/24:0/O-18:0); TG(18:1(11Z)/14:1(9Z)/18:1(11Z)); TG(18:1(11Z)/14:1(9Z)/18:1(9Z)); TG(18:1(11Z)/14:1(9Z)/20:1(11Z)); TG(18:1(11Z)/14:1(9Z)/20:3(5Z,8Z,11Z)); TG(18:1(11Z)/14:1(9Z)/22:1(13Z)); TG(18:1(11Z)/14:1(9Z)/24:1(15Z)); TG(18:1(11Z)/14:1(9Z)/18:2(9Z,12Z)); TG(18:1(11Z)/14:1(9Z)/18:3(6Z,9Z,12Z))